NAD metabolism in Enterobacter cloacae EcWSU1
Subsystem of AGORA2 Enterobacter cloacae EcWSU1, a genome-scale metabolic model of Enterobacter cloacae EcWSU1, version 2.01. It holds 18 reactions and 19 genes.

1. L-aspartate oxidase (ASPO1), EC 1.4.3.16
   L-aspartate + H2O + O2 => Hydrogen peroxide + Ammonium + Oxaloacetate  (cytosol)
   Genes: g.23417.CDS.3587

2. L-aspartate oxidase (ASPO6), EC 1.4.3.16
   L-aspartate + O2 => Hydrogen peroxide + H+ + Iminoaspartate  (cytosol)
   Genes: 1045856.3.3307.peg

3. quinolinate synthase (QULNS), EC 4.1.99.-
   Dihydroxyacetone phosphate + Iminoaspartate => 2 H2O + phosphate + quinolinate(2-)  (cytosol)
   Genes: 1045856.3.1252.peg

4. Nicotinate-Nucleotide Diphosphorylase (Carboxylating) (NNDPR), EC 2.4.2.19
   2 H+ + 5-Phospho-alpha-D-ribose 1-diphosphate + quinolinate(2-) => CO2 + Nicotinate D-ribonucleotide + Diphosphate  (cytosol)
   Genes: 1045856.3.704.peg

5. Nicotinate-Nucleotide Adenylyltransferase (NNATr), EC 2.7.7.1, 2.7.7.18
   ATP + H+ + Nicotinate D-ribonucleotide => Deamino-NAD+ + Diphosphate  (cytosol)
   Genes: 1045856.3.1183.peg

6. NAD synthase (nh3) (NADS1), EC 6.3.1.5, 6.3.5.1
   ATP + Deamino-NAD+ + Ammonium => AMP + H+ + NAD+ + Diphosphate  (cytosol)
   Genes: 1045856.3.1736.peg

7. Nicotinate-nucleotide dimethylbenzimidazole phosphoribosyltransferase (NNDMBRT), EC 2.4.2.21
   5,6-Dimethylbenzimidazole + Nicotinate D-ribonucleotide => N1-(5-Phospho-alpha-D-ribosyl)-5,6-dimethylbenzimidazole + H+ + Nicotinate  (cytosol)

8. NAPRTase (NAPRT), EC 2.4.2.11
   H+ + Nicotinate + 5-Phospho-alpha-D-ribose 1-diphosphate => Nicotinate D-ribonucleotide + Diphosphate  (cytosol)
   Genes: g.23417.CDS.1820

9. Nicotinate D-Ribonucleotide Phosphohydrolase (NT5C), EC 3.1.3.-, 3.1.3.5
   H2O + Nicotinate D-ribonucleotide => Nicotinate D-ribonucleoside + phosphate  (cytosol)
   Genes: g.23417.CDS.476

10. nucleotide phosphatase (NP1_r), EC 2.4.2.1
   H+ + Nicotinate + alpha-D-Ribose 1-phosphate <=> Nicotinate D-ribonucleoside + phosphate  (cytosol)
   Genes: g.23417.CDS.587

11. L-aspartate oxidase (ASPO7), EC 1.4.3.16
   L-aspartate + FMN => Reduced FMN + H+ + Iminoaspartate  (cytosol)
   Genes: 1045856.3.peg.3307

12. NAD Kinase (NADK), EC 2.7.1.23
   ATP + NAD+ => ADP + H+ + NADP+  (cytosol)
   Genes: g.23417.CDS.3690

13. NAD kinase (dTTP) (NADK2), EC 2.7.1.23
   dTTP + NAD+ => dTDP + H+ + NADP+  (cytosol)
   Genes: g.23417.CDS.3690

14. nicotinamide-nucleotide adenylyltransferase (NMNAT), EC 2.7.7.1, 2.7.7.18
   ATP + H+ + NMN => NAD+ + Diphosphate  (cytosol)
   Genes: (g.23417.CDS.156 or g.23417.CDS.919) or g.23417.CDS.1214

15. NMN phosphatase (NMNPH), EC 3.1.3.2
   ADP + H+ + NMN => ATP + N-Ribosylnicotinamide  (cytosol)
   Genes: (g.23417.CDS.919 or g.23417.CDS.156) or g.23417.CDS.730

16. Purine-Nucleoside Phosphorylase (PNP), EC 2.4.2.-, 2.4.2.1
   phosphate + N-Ribosylnicotinamide <=> H+ + Nicotinamide + alpha-D-Ribose 1-phosphate  (cytosol)
   Genes: g.23417.CDS.587

17. nicotinamidase (NNAM), EC 3.5.1.19
   H2O + Nicotinamide => Nicotinate + Ammonium  (cytosol)
   Genes: g.23417.CDS.1444

18. NAD(P) transhydrogenase (B-specific) (THD1), EC 1.6.1.1
   NAD+ + NADPH <=> NADH + NADP+  (cytosol)
   Genes: g.23417.CDS.4221 or g.23417.CDS.1060 or g.23417.CDS.1061